LPL_AU1 (Devlin-Moyer/macaw): map00240
Organism: Lactiplantibacillus plantarum WCFS1
34 reactions and 22 genes.

1. Carbamoyl-phosphate synthase (glutamine-hydrolysing) (CBPS), EC 6.3.5.5
   H2O + 2 ATP C10H12N5O13P3 + L-Glutamine + Bicarbonate => Phosphate + 2 ADP C10H12N5O10P2 + Carbamoyl phosphate + L-Glutamate + 2 H+  (cytosol)
   Genes: (lp_2701 and lp_0526) or (lp_2701 and lp_2700)

2. Aspartate carbamoyltransferase (ASPCT), EC 2.1.3.2
   L-Aspartate + Carbamoyl phosphate => Phosphate + N-Carbamoyl-L-aspartate + H+  (cytosol)
   Genes: lp_2703

3. Dihydroorotase (DHORTS), EC 3.5.2.3
   (S)-Dihydroorotate + H2O <=> N-Carbamoyl-L-aspartate + H+  (cytosol)
   Genes: lp_2702

4. Cytidine kinase (GTP) (CYTDK2), EC 2.7.1.213, 2.7.1.48
   Cytidine + GTP C10H12N5O14P3 => CMP C9H12N3O8P + GDP C10H12N5O11P2 + H+  (cytosol)
   Genes: lp_1562

5. Cytidylate kinase (CMP) (CYTK1), EC 2.7.4.14, 2.7.4.25
   CMP C9H12N3O8P + ATP C10H12N5O13P3 <=> ADP C10H12N5O10P2 + CDP C9H12N3O11P2  (cytosol)
   Genes: lp_1883

6. Nucleoside-diphosphate kinase (ATP:CDP) (NDPK3), EC 2.7.4.6
   CDP C9H12N3O11P2 + ATP C10H12N5O13P3 <=> ADP C10H12N5O10P2 + CTP C9H12N3O14P3  (cytosol)
   Genes: lp_1897

7. Ribonucleoside triphosphate reductase  CTP (RNTR3), EC 1.17.4.2
   CTP C9H12N3O14P3 + Reduced thioredoxin => DCTP C9H12N3O13P3 + H2O + Oxidized thioredoxin  (cytosol)
   Genes: (lp_2932) or (lp_2673)

8. Ribonucleoside-diphosphate reductase (CDP) (RNDR3), EC 1.17.4.1
   CDP C9H12N3O11P2 + Reduced thioredoxin => DCDP C9H12N3O10P2 + H2O + Oxidized thioredoxin  (cytosol)
   Genes: lp_0692 and lp_0693

9. Cytidylate kinase (dCMP) (CYTK2), EC 2.7.4.13, 2.7.4.14, 2.7.4.25
   ATP C10H12N5O13P3 + DCMP C9H12N3O7P <=> DCDP C9H12N3O10P2 + ADP C10H12N5O10P2  (cytosol)
   Genes: lp_1883

10. CTP synthase  NH3 (CTPS1), EC 6.3.4.2
   ATP C10H12N5O13P3 + Ammonium + UTP C9H11N2O15P3 => CTP C9H12N3O14P3 + 2 H+ + Phosphate + ADP C10H12N5O10P2  (cytosol)
   Genes: lp_0481

11. Ribonucleoside triphosphate reductase  UTP (RNTR4), EC 1.17.4.2
   Reduced thioredoxin + UTP C9H11N2O15P3 => DUTP C9H11N2O14P3 + H2O + Oxidized thioredoxin  (cytosol)
   Genes: (lp_2932) or (lp_2673)

12. DUTP diphosphatase (DUTPDP), EC 3.6.1.-, 3.6.1.23, 3.6.1.9
   DUTP C9H11N2O14P3 + H2O => Diphosphate + DUMP C9H11N2O8P + H+  (cytosol)
   Genes: lp_0604

13. Thymidylate synthase (TMDS), EC 2.1.1.45
   DUMP C9H11N2O8P + 5,10-Methylenetetrahydrofolate => 7,8-Dihydrofolate + DTMP C10H13N2O8P  (cytosol)
   Genes: lp_1870

14. DTMP kinase (DTMPK), EC 2.7.4.12, 2.7.4.13, 2.7.4.9
   DTMP C10H13N2O8P + ATP C10H12N5O13P3 <=> DTDP C10H13N2O11P2 + ADP C10H12N5O10P2  (cytosol)
   Genes: lp_0703

15. Uridylate kinase (dUMP) (URIDK2r), EC 2.7.4.13, 2.7.4.4, 2.7.4.9
   ATP C10H12N5O13P3 + DUMP C9H11N2O8P <=> ADP C10H12N5O10P2 + DUDP C9H11N2O11P2  (cytosol)
   Genes: lp_2053

16. Ribonucleoside triphosphate reductase  GTP (RNTR2), EC 1.17.4.2
   Reduced thioredoxin + GTP C10H12N5O14P3 => H2O + DGTP C10H12N5O13P3 + Oxidized thioredoxin  (cytosol)
   Genes: (lp_2932) or (lp_2673)

17. Orotate phosphoribosyltransferase (ORPT), EC 2.4.2.10
   Orotidine 5'-phosphate + Diphosphate <=> 5-Phospho-alpha-D-ribose 1-diphosphate + Orotate C5H3N2O4  (cytosol)
   Genes: lp_2697

18. Uracil phosphoribosyltransferase (UPPRT), EC 2.4.2.9
   5-Phospho-alpha-D-ribose 1-diphosphate + Uracil => UMP C9H11N2O9P + Diphosphate  (cytosol)
   Genes: lp_2374

19. UMP kinase (UMPK), EC 2.7.4.14, 2.7.4.22, 2.7.4.4
   ATP C10H12N5O13P3 + UMP C9H11N2O9P <=> ADP C10H12N5O10P2 + UDP C9H11N2O12P2  (cytosol)
   Genes: lp_2053

20. Ribonucleoside-diphosphate reductase (UDP) (RNDR4), EC 1.17.4.1
   Reduced thioredoxin + UDP C9H11N2O12P2 => Oxidized thioredoxin + DUDP C9H11N2O11P2 + H2O  (cytosol)
   Genes: lp_0692 and lp_0693

21. ATP:cytidine 5'-phosphotransferase (CYTDK1), EC 2.7.1.213, 2.7.1.48
   ATP C10H12N5O13P3 + Cytidine => ADP C10H12N5O10P2 + CMP C9H12N3O8P + H+  (cytosol)
   Genes: lp_1562

22. CTP synthase (glutamine) (CTPS2), EC 6.3.4.2
   H2O + ATP C10H12N5O13P3 + UTP C9H11N2O15P3 + L-Glutamine => 2 H+ + CTP C9H12N3O14P3 + L-Glutamate + ADP C10H12N5O10P2 + Phosphate  (cytosol)
   Genes: lp_0481

23. Ribonucleoside-diphosphate reductase (ADP) (RNDR1), EC 1.17.4.1
   ADP C10H12N5O10P2 + Reduced thioredoxin => Oxidized thioredoxin + DADP C10H12N5O9P2 + H2O  (cytosol)
   Genes: lp_0692 and lp_0693

24. Thymidine kinase (ATP:thymidine) (TMDK1), EC 2.7.1.145, 2.7.1.21
   ATP C10H12N5O13P3 + Thymidine C10H14N2O5 => ADP C10H12N5O10P2 + DTMP C10H13N2O8P + H+  (cytosol)
   Genes: lp_2379

25. ITP:cytidine 5'-phosphotransferase (ITCY), EC 2.7.1.48
   Cytidine + ITP C10H11N4O14P3 => CMP C9H12N3O8P + H+ + IDP C10H11N4O11P2  (cytosol)
   Genes: lp_1562

26. Orotidine-5'-phosphate decarboxylase (OMPDC), EC 4.1.1.23
   H+ + Orotidine 5'-phosphate => CO2 + UMP C9H11N2O9P  (cytosol)
   Genes: lp_2698

27. Nucleoside-diphosphate kinase (ATP:GDP) (NDPK1), EC 2.7.4.6
   ATP C10H12N5O13P3 + GDP C10H12N5O11P2 <=> GTP C10H12N5O14P3 + ADP C10H12N5O10P2  (cytosol)
   Genes: lp_1897

28. Cytosine deaminase (CSND), EC 3.5.4.1
   Cytosine + H+ + H2O => Ammonium + Uracil  (cytosol)
   Genes: lp_0696

29. Ribonucleoside triphosphate reductase  ATP (RNTR1), EC 1.17.4.2
   Reduced thioredoxin + ATP C10H12N5O13P3 => DATP C10H12N5O12P3 + H2O + Oxidized thioredoxin  (cytosol)
   Genes: (lp_2932) or (lp_2673)

30. Ribonucleoside-diphosphate reductase (GDP) (RNDR2), EC 1.17.4.1
   Reduced thioredoxin + GDP C10H12N5O11P2 => DGDP C10H12N5O10P2 + H2O + Oxidized thioredoxin  (cytosol)
   Genes: lp_0692 and lp_0693

31. Uridine kinase (ITP:Uridine) (URIK3), EC 2.7.1.48
   ITP C10H11N4O14P3 + Uridine => H+ + IDP C10H11N4O11P2 + UMP C9H11N2O9P  (cytosol)
   Genes: lp_1562

32. Uridine kinase (GTP:Uridine) (URIK2), EC 2.7.1.48
   GTP C10H12N5O14P3 + Uridine => GDP C10H12N5O11P2 + H+ + UMP C9H11N2O9P  (cytosol)
   Genes: lp_1562

33. Deoxyuridine kinase (ATP:Deoxyuridine) (DURIK1), EC 2.7.1.145, 2.7.1.21
   ATP C10H12N5O13P3 + Deoxyuridine => H+ + ADP C10H12N5O10P2 + DUMP C9H11N2O8P  (cytosol)
   Genes: lp_2379

34. Uridine kinase  ATPUridine (URIK1), EC 2.7.1.213, 2.7.1.48
   Uridine + ATP C10H12N5O13P3 => H+ + ADP C10H12N5O10P2 + UMP C9H11N2O9P  (cytosol)
   Genes: lp_1562

Genes: lp_2701, lp_0526, lp_2700, lp_1562, lp_0481, lp_2932, lp_2673, lp_1870, lp_2697, lp_0703, lp_0692, lp_0693, lp_2053, lp_0604, lp_2379, lp_2698, lp_1897, lp_0696, lp_2702, lp_2703, lp_1883, lp_2374